One subsystem of L_lactis_NZ9000 (DriesClose/Validation-PaRMMoSaHN), a genome-scale metabolic model of an organism or community that the file does not name: 4 reactions and 5 genes.

1. Acetyl-CoA:L-homoserine O-acetyltransferase, EC 2.3.1.31
   Acetyl-CoA + L-Homoserine → CoA + O-Acetyl-L-homoserine  (cytosol)
   Genes: KDHFCO_11360

2. O-acetyl-L-homoserine:methanethiol 3-amino-3-carboxypropyltransferase, EC 2.5.1.49
   MTTL + O-Acetyl-L-homoserine → H+ + L-Methionine + Acetate  (cytosol)
   Genes: KDHFCO_00490 or KDHFCO_09215

3. O-acetyl-L-homoserine:hydrogen sulfide S-(3-amino-3-carboxypropyl)transferase, EC 2.5.1.49
   O-Acetyl-L-homoserine + H2S → Acetate + Homocysteine  (cytosol)
   Genes: KDHFCO_00490 or KDHFCO_09215

4. O3-acetyl-L-serine:thiosulfate 2-amino-2-carboxyethyltransferase (reducing, L-cysteine-forming), EC 2.5.1.49
   O-Acetyl-L-serine + H2S2O3 + trdrd → H+ + Acetate + L-Cysteine + Sulfite + trdox  (cytosol)
   Genes: KDHFCO_00490 or KDHFCO_02640 or KDHFCO_09210 or KDHFCO_09215

Subsystem: L-homocysteine biosynthesis